One subsystem of AGORA 1.03 Bacillus infantis NRRL B-14911, a genome-scale metabolic model of Bacillus infantis NRRL B-14911: 4 reactions and 12 genes.

reaction | equation | compartment | EC | gene rule | PMID
Aminobutyraldehyde Dehydrogenase | 4-Aminobutanal + H2O + NAD+ -> 4-Aminobutanoate + 2 H+ + NADH | cytosol | 1.2.1.-, 1.2.1.19, 1.2.1.3 | (g.210869.CDS.2959 or g.210869.CDS.170 or g.210869.CDS.3707 or g.210869.CDS.4079 or g.210869.CDS.218 or g.210869.CDS.2698 or g.210869.CDS.2829 or g.210869.CDS.158) or g.210869.CDS.2225 | -
4-Aminobutyraldehyde:nad[c]+ oxidoreductase | 4-Aminobutanal + H2O + NADP+ <-> 4-Aminobutanoate + 2 H+ + NADPH | cytosol | - | g.210869.CDS.3707 or g.210869.CDS.4079 or g.210869.CDS.2959 or g.210869.CDS.170 or g.210869.CDS.158 or g.210869.CDS.2829 or g.210869.CDS.2698 or g.210869.CDS.218 | -
Aspartate 1-Decarboxylase | L-aspartate(1-) + H+ -> beta-alanine + CO2 | cytosol | 4.1.1.11, 4.1.1.15 | g.210869.CDS.3308 or (g.210869.CDS.1735 or g.210869.CDS.324) | -
Beta-Aminopropion Aldehyde:NAD+ Oxidoreductase | beta-Aminopropion aldehyde + H2O + NAD+ -> beta-alanine + 2 H+ + NADH | cytosol | - | g.210869.CDS.3707 or g.210869.CDS.4079 or g.210869.CDS.170 or g.210869.CDS.2959 or g.210869.CDS.158 or g.210869.CDS.2829 or g.210869.CDS.2698 or g.210869.CDS.218 | -

Genes: g.210869.CDS.2959, g.210869.CDS.170, g.210869.CDS.3707, g.210869.CDS.4079, g.210869.CDS.218, g.210869.CDS.2698, g.210869.CDS.2829, g.210869.CDS.158, g.210869.CDS.2225, g.210869.CDS.3308, g.210869.CDS.1735, g.210869.CDS.324

Subsystem: beta-Alanine metabolism